One subsystem of Lahtvee2016 - Automatically generated model for S. cerevisiae - etoh60_3 (BioModels MODEL1511100008), a genome-scale metabolic model of Saccharomyces cerevisiae: 40 reactions.

reaction | equation | compartment | EC | gene rule | PMID
Acetyl-CoA carboxylase | ATP + acetyl-CoA + CO2 + H2O ⇌ ADP + malonyl-CoA + phosphate | cytosol | 6.4.1.2 | - | -
[Acyl-carrier-protein] malonyltransferase | malonyl-CoA + acyl-carrier protein ⇌ CoA + malonyl-[acp] | cytosol | 2.3.1.39 | - | -
3-oxoacyl-[acyl-carrier-protein] synthase | acetyl-[acp] + malonyl-[acp] → CO2 + acetoacetyl-[acp] + acyl-carrier protein | cytosol | 2.3.1.41 | - | -
3-oxoacyl-[acyl-carrier-protein] reductase | NADPH + acetoacetyl-[acp] ⇌ NADP(+) + (R)-3-hydroxybutanoyl-[acp] | cytosol | 1.1.1.100 | - | -
3-hydroxyacyl-[acyl-carrier-protein] dehydrase | (R)-3-hydroxybutanoyl-[acp] → H2O + trans-but-2-enoyl-[acp] | cytosol | 4.2.1.61 | - | -
Enoyl-[acyl-carrier-protein] reductase [NADH] | NADPH + trans-but-2-enoyl-[acp] ⇌ NADP(+) + butyryl-[acp] | cytosol | 1.3.1.9 | - | -
Enoyl-[acyl-carrier-protein] reductase [NADH] | NADPH + trans-hex-2-enoyl-[acp] ⇌ NADP(+) + hexanoyl-[acp] | cytosol | 1.3.1.9 | - | -
Enoyl-[acyl-carrier-protein] reductase [NADH] | NADPH + trans-oct-2-enoyl-[acp] ⇌ NADP(+) + octanoyl-[acp] | cytosol | 1.3.1.9 | - | -
Enoyl-[acyl-carrier-protein] reductase [NADH] | NADPH + trans-dec-2-enoyl-[acp] ⇌ NADP(+) + decanoyl-[acp] | cytosol | 1.3.1.9 | - | -
Enoyl-[acyl-carrier-protein] reductase [NADH] | NADPH + trans-dodec-2-enoyl-[acp] ⇌ NADP(+) + dodecanoyl-[acp] | cytosol | 1.3.1.9 | - | -
Enoyl-[acyl-carrier-protein] reductase [NADH] | NADPH + trans-tetradec-2-enoyl-[acp] ⇌ NADP(+) + tetradecanoyl-[acp] | cytosol | 1.3.1.9 | - | -
Enoyl-[acyl-carrier-protein] reductase [NADH] | NADPH + trans-octadec-2-enoyl-[acp] ⇌ NADP(+) + stearoyl-[acp] | cytosol | 1.3.1.9 | - | -
3-oxoacyl-[acyl-carrier-protein] reductase | NADPH + 3-oxohexanoyl-[acp] ⇌ NADP(+) + (R)-3-hydroxyhexanoyl-[acp] | cytosol | 1.1.1.100 | - | -
3-hydroxyacyl-[acyl-carrier-protein] dehydrase | (R)-3-hydroxyhexanoyl-[acp] → H2O + trans-hex-2-enoyl-[acp] | cytosol | 4.2.1.61 | - | -
3-oxoacyl-[acyl-carrier-protein] reductase | NADPH + 3-oxooctanoyl-[acp] ⇌ NADP(+) + (R)-3-hydroxyoctanoyl-[acp] | cytosol | 1.1.1.100 | - | -
3-hydroxyacyl-[acyl-carrier-protein] dehydrase | (R)-3-hydroxyoctanoyl-[acp] → H2O + trans-oct-2-enoyl-[acp] | cytosol | 4.2.1.61 | - | -
3-oxoacyl-[acyl-carrier-protein] reductase | NADPH + 3-oxodecanoyl-[acp] ⇌ NADP(+) + (R)-3-hydroxydecanoyl-[acp] | cytosol | 1.1.1.100 | - | -
3-hydroxyacyl-[acyl-carrier-protein] dehydrase | (R)-3-hydroxydecanoyl-[acp] → H2O + trans-dec-2-enoyl-[acp] | cytosol | 4.2.1.61 | - | -
3-oxoacyl-[acyl-carrier-protein] reductase | NADPH + 3-oxododecanoyl-[acp] ⇌ NADP(+) + (R)-3-hydroxydodecanoyl-[acp] | cytosol | 1.1.1.100 | - | -
3-hydroxyacyl-[acyl-carrier-protein] dehydrase | (R)-3-hydroxydodecanoyl-[acp] → H2O + trans-dodec-2-enoyl-[acp] | cytosol | 4.2.1.61 | - | -
3-oxoacyl-[acyl-carrier-protein] reductase | NADPH + 3-oxotetradecanoyl-[acp] ⇌ NADP(+) + (R)-3-hydroxytetradecanoyl-[acp] | cytosol | 1.1.1.100 | - | -
3-hydroxyacyl-[acyl-carrier-protein] dehydrase | (R)-3-hydroxytetradecanoyl-[acp] → H2O + trans-tetradec-2-enoyl-[acp] | cytosol | 4.2.1.61 | - | -
3-oxoacyl-[acyl-carrier-protein] reductase | NADPH + 3-oxostearoyl-[acp] ⇌ NADP(+) + 3-hydroxyoctadecanoyl-[acp] | cytosol | 1.1.1.100 | - | -
3-hydroxyacyl-[acyl-carrier-protein] dehydrase | 3-hydroxyoctadecanoyl-[acp] → H2O + trans-octadec-2-enoyl-[acp] | cytosol | 4.2.1.61 | - | -
[Acyl-carrier-protein] acetyltransferase | CoA + stearoyl-[acp] ⇌ octadecanoyl-CoA + acyl-carrier protein | cytosol | 2.3.1.38 | - | -
[Acyl-carrier-protein] acetyltransferase | CoA + decanoyl-[acp] ⇌ decanoyl-CoA + acyl-carrier protein | cytosol | 2.3.1.38 | - | -
[Acyl-carrier-protein] acetyltransferase | CoA + dodecanoyl-[acp] ⇌ lauroyl-CoA + acyl-carrier protein | cytosol | 2.3.1.38 | - | -
[Acyl-carrier-protein] acetyltransferase | CoA + tetradecanoyl-[acp] ⇌ myristoyl-CoA + acyl-carrier protein | cytosol | 2.3.1.38 | - | -
[Acyl-carrier-protein] acetyltransferase | CoA + hexadecanoyl-[acp] ⇌ palmitoyl-CoA + acyl-carrier protein | cytosol | 2.3.1.38 | - | -
[Acyl-carrier-protein] acetyltransferase | acetyl-CoA + acyl-carrier protein ⇌ CoA + acetyl-[acp] | cytosol | 2.3.1.38 | - | -
Acyl-[acyl-carrier-protein] hydrolase | H2O + stearoyl-[acp] → stearic acid + acyl-carrier protein | cytosol | 3.1.2.14 | - | -
Acyl-[acyl-carrier-protein] hydrolase | H2O + tetradecanoyl-[acp] → myristic acid + acyl-carrier protein | cytosol | 3.1.2.14 | - | -
Acyl-[acyl-carrier-protein] hydrolase | H2O + dodecanoyl-[acp] → lauric acid + acyl-carrier protein | cytosol | 3.1.2.14 | - | -
3-oxoacyl-[acyl-carrier-protein] synthase | dodecanoyl-[acp] + malonyl-[acp] → CO2 + 3-oxotetradecanoyl-[acp] + acyl-carrier protein | cytosol | 2.3.1.41 | - | -
3-oxoacyl-[acyl-carrier-protein] synthase | decanoyl-[acp] + malonyl-[acp] → CO2 + 3-oxododecanoyl-[acp] + acyl-carrier protein | cytosol | 2.3.1.41 | - | -
3-oxoacyl-[acyl-carrier-protein] synthase | malonyl-[acp] + octanoyl-[acp] → CO2 + 3-oxodecanoyl-[acp] + acyl-carrier protein | cytosol | 2.3.1.41 | - | -
3-oxoacyl-[acyl-carrier-protein] synthase | malonyl-[acp] + hexanoyl-[acp] → CO2 + 3-oxooctanoyl-[acp] + acyl-carrier protein | cytosol | 2.3.1.41 | - | -
3-oxoacyl-[acyl-carrier-protein] synthase | malonyl-[acp] + butyryl-[acp] → CO2 + 3-oxohexanoyl-[acp] + acyl-carrier protein | cytosol | 2.3.1.41 | - | -
3-oxoacyl-[acyl-carrier-protein] synthase | hexadecanoyl-[acp] + malonyl-[acp] → CO2 + 3-oxostearoyl-[acp] + acyl-carrier protein | cytosol | 2.3.1.41 | - | -
Acyl-[acyl-carrier-protein] hydrolase | H2O + hexadecanoyl-[acp] → palmitic acid + acyl-carrier protein | cytosol | 3.1.2.14 | - | -

Subsystem: Cytosolic fatty acid synthesis